filtered-Reactions.tbl (DriesClose/Validation-PaRMMoSaHN): beta-alanine degradation II
Organism: an organism or community that the file does not name
3 reactions and 1 gene.

1. 3-Oxopropanoate:NAD+ oxidoreductase (decarboxylating, CoA-acetylating), EC 1.2.1.18
   NAD + CoA + 3-Oxopropanoate → CO2 + NADH + Acetyl-CoA  (cytosol)
   Genes: OCPOBL_13455

2. 3-Oxopropanoate:NADP+ oxidoreductase (decarboxylating, CoA-acetylating), EC 1.2.1.18
   NADP + CoA + 3-Oxopropanoate → CO2 + NADPH + Acetyl-CoA  (cytosol)
   Genes: OCPOBL_13455

3. 3-oxopropanoate:NADP+ oxidoreductase (CoA-malonylating), EC 1.2.1.18
   NADP + CoA + 3-Oxopropanoate ⇌ H+ + NADPH + Malonyl-CoA  (cytosol)
   Genes: OCPOBL_13455